chlorophyll degradation in an organism or community that the file does not name
Subsystem of Model Exported from COBRA Toolbox (emilpaulitz/PCM), a genome-scale metabolic model of an organism or community that the file does not name. It holds 5 reactions and 3 genes.

reaction | equation | compartment | EC | gene rule | PMID
R11228 | H2O, water + Epoxypheophorbide a <-> Red chlorophyll catabolite | chloroplast | 1.14.15.17 | none (spontaneous) | -
primary fluorescent chlorophyll catabolite:ferredoxin oxidoreductase | 2 Oxidized ferredoxin + Primary fluorescent chlorophyll catabolite <-> 2 H+, proton + 2 Reduced ferredoxin + Red chlorophyll catabolite | chloroplast | 1.3.7.12 | At4g37000 | -
pheophorbide-a,ferredoxin:oxygen oxidoreductase (biladiene-forming) | O2, oxygen + 2 H+, proton + 2 Reduced ferredoxin + Pheophorbide a -> 2 Oxidized ferredoxin + Red chlorophyll catabolite | chloroplast | 1.14.15.17 | At3g44880 | -
chlorophyllide magnesium-lyase (pheophorbide-forming) | 4 H+, proton + Chlorophyllide a <-> Magnesium_cation + Pheophorbide a | chloroplast | 4.99.1.10 | At4g11910 | -
Transport of primary fluorescent chlorophyll catabolite to rest of the cell | Primary fluorescent chlorophyll catabolite [chloroplast] -> Primary fluorescent chlorophyll catabolite [cytosol] | several | - | - | -